NT5009 (franciscozorrilla/melanie_screen_GEMs): Butanoate metabolism
Organism: an organism or community that the file does not name
4 reactions and 2 genes.
The model file names no subsystems; reactions are grouped by the subsystem or pathway that their identifiers have in BiGG, VMH, KEGG or MetaCyc, so a group may be only a fragment of its pathway.

1. R R  butanediol dehydrogenase (BTDD_RR), EC 1.1.1.4
   NAD+ + R R 2 3 Butanediol <-> H+ + NADH + R Acetoin  (cytosol)
   Genes: CP001107_1_1227

2. Butyrate kinase (BUTKr), EC 2.7.2.7
   ATP + Butyrate (n-C4:0) -> ADP + Butanoyl phosphate  (cytosol)

3. Phosphate butyryltransferase (PBUTT), EC 2.3.1.19
   Butanoyl-CoA + Phosphate <-> CoA + Butanoyl phosphate  (cytosol)
   Genes: CP001107_1_1255

4. HCO3 equilibration reaction (HCO3E), EC 4.2.1.1
   CO2 + H2O <-> H+ + Bicarbonate  (cytosol)
   Genes: none (spontaneous)